Cardiolipin Biosynthesis CL(10:0(3-OH)/12:0/10:0(3-OH)/12:0) (SMP0669032)

Organism: Escherichia coli (strain SMS-3-5 / SECEC)
Category: Metabolite Pathway / Metabolic
Propagated by homology from SMP0641349

Description
Phospholipids are membrane components in E. coli. The major phospholipids of E. coli are phosphatidylethanolamine, phosphatidylglycerol, and cardiolipin. All phospholipids contain sn-glycerol-3-phosphate esterified with fatty acids at the sn-1 and sn-2 positions. The reaction starts from a glycerone phosphate (dihydroxyacetone phosphate) produced in glycolysis. The glycerone phosphate is transformed into an sn-glycerol 3-phosphate (glycerol 3 phosphate) by NADPH-driven glycerol-3-phosphate dehydrogenase. sn-Glycerol 3-phosphate is transformed to a 1-acyl-sn-glycerol 3-phosphate (lysophosphatidic acid). This can be achieved by an sn-glycerol-3-phosphate acyltransferase that interacts either with a long-chain acyl-CoA or with an acyl-[acp]. The 1-acyl-sn-glycerol 3-phosphate is transformed into a 1,2-diacyl-sn-glycerol 3-phosphate (phosphatidic acid) through a 1-acylglycerol-3-phosphate O-acyltransferase. This compound is then converted into a CPD-diacylglycerol through a CTP phosphatidate cytididyltransferase. CPD-diacylglycerol can be transformed either into an L-1-phosphatidylserine or an L-1-phosphatidylglycerol-phosphate through a phosphatidylserine synthase or a phosphatidylglycerophosphate synthase, respectively. The L-1-phosphatidylserine transforms into L-1-phosphatidylethanolamine through a phosphatidylserine decarboxylase. On the other hand, L-1-phosphatidylglycerol-phosphate gets transformed into an L-1-phosphatidyl-glycerol through a phosphatidylglycerophosphatase. These 2 products combine to produce a cardiolipin and an ethanolamine. The L-1 phosphatidyl-glycerol can also interact with cardiolipin synthase resulting in a glycerol and a cardiolipin.

References
PMID 18708504